One subsystem of 861.5 (emmamglass/Bacterial_Pathogens_GENRE_Database), a genome-scale metabolic model of Fusobacterium ulcerans: 20 reactions and 35 genes.
The model file names no subsystems; reactions are grouped by the subsystem or pathway that their identifiers have in BiGG, VMH, KEGG or MetaCyc, so a group may be only a fragment of its pathway.
Gene identifiers with a prefix, such as nac:AQV86_02895, appear to be sequence matches in KEGG and can belong to other species.

- L-Methionine + tRNA(Met) + ATP ⇌ AMP + L-Methionyl-tRNA + PPi + H+ in the cytosol. L-Methionine:tRNAMet ligase (AMP-forming) (EC 6.1.1.10), encoded by nac:AQV86_02895 or ful:C4N20_00780.
- L-Isoleucine + tRNA(Ile) + ATP ⇌ L-Isoleucyl-tRNA(Ile) + PPi + AMP + H+ in the cytosol. Isoleucyl-tRNA synthetase (EC 6.1.1.5), encoded by ful:C4N20_08140 or gxl:H845_2502 or ful:C4N20_09475 or srg:XF24_00708.
- L-Histidine + tRNA(His) + ATP ⇌ L-Histidyl-tRNA(His) + PPi + AMP + H+ in the cytosol. Histidyl-tRNA synthetase (EC 6.1.1.21), encoded by ful:C4N20_11910.
- L-Valine + tRNA(Val) + ATP ⇌ L-Valyl-tRNA(Val) + PPi + AMP + H+ in the cytosol. L-Valine:tRNAVal ligase (AMP-forming) (EC 6.1.1.9), encoded by ful:C4N20_01220.
- L-Tyrosine + tRNA(Tyr) + ATP ⇌ L-Tyrosyl-tRNA(Tyr) + PPi + AMP + H+ in the cytosol. L-Tyrosine:tRNA(Tyr) ligase (AMP-forming) (EC 6.1.1.1), encoded by mbc:MYB_02065 or ful:C4N20_07410.
- tRNA(Ala) + ATP + L-Alanine ⇌ L-Alanyl-tRNA + PPi + AMP + H+ in the cytosol. Alanine---Trna Ligase (EC 6.1.1.7), encoded by ful:C4N20_14220 or ful:C4N20_02865.
- tRNA(Lys) + ATP + L-Lysine ⇌ L-Lysyl-tRNA + PPi + AMP in the cytosol. L-Lysine:tRNALys ligase (AMP-forming) (EC 6.1.1.6), encoded by ahk:NCTC10172_01115 or abai:IMCC26256_111905 or sng:SNE_A16900 or ful:C4N20_02165.
- tRNA(Pro) + ATP + L-Proline ⇌ L-Prolyl-tRNA(Pro) + PPi + AMP + 2 H+ in the cytosol. L-Proline:tRNA(Pro) ligase (AMP-forming) (EC 6.1.1.15), encoded by ful:C4N20_03135 or sul:SYO3AOP1_1699 or thet:F1847_07480 or arh:AHiyo8_14170.
- tRNA(Asp) + ATP + L-Aspartate ⇌ L-Aspartyl-tRNA(Asp) + PPi + AMP + H+ in the cytosol. Aspartyl-tRNA synthetase (EC 6.1.1.12, 6.1.1.23), encoded by ful:C4N20_11915.
- L-Leucine + tRNA(Leu) + ATP ⇌ L-Leucyl-tRNA + PPi + AMP + H+ in the cytosol. L-Leucine:tRNA(Leu) ligase (AMP-forming) (EC 6.1.1.4), encoded by ful:C4N20_05365.
- tRNA(Asn) + ATP + L-Asparagine ⇌ PPi + AMP + H+ + Asn-tRNA(Asn) in the cytosol. Asparaginyl-Trna Synthetase, Miotchondrial (EC 6.1.1.22), encoded by ful:C4N20_15205.
- Asn-tRNA(Asn) + ADP + Phosphate + L-Glutamate + 2 H+ ⇌ Asp-tRNA(Asn) + H2O + ATP + L-Glutamine in the cytosol. Asp-tRNA(Asn):L-glutamine amido-ligase (ADP-forming) (EC 6.3.5.6), encoded by ful:C4N20_10785 or ful:C4N20_10790 or ful:C4N20_10795.
- Glu-tRNA(Gln) + H2O + ATP + L-Glutamine ⇌ Gln-tRNA(Gln) + ADP + Phosphate + L-Glutamate + H+ in the cytosol. Glu-Trna(Gln):L-Glutamine Amido-Ligase(Adp-Forming) (EC 6.3.5.7), encoded by ful:C4N20_10785 or ful:C4N20_10790 or ful:C4N20_10795.
- tRNA(Gly) + ATP + Glycine ⇌ Glycyl-tRNA(Gly) + PPi + AMP + H+ in the cytosol. Glycine:tRNA(Gly) ligase (AMP-forming) (EC 6.1.1.14), encoded by ful:C4N20_09485 or ful:C4N20_09490.
- tRNA(Phe) + ATP + L-Phenylalanine ⇌ L-Phenylalanyl-tRNA(Phe) + PPi + AMP + H+ in the cytosol. L-Phenylalanine:tRNA(Ala) ligase (AMP-forming) (EC 6.1.1.20), encoded by ful:C4N20_06145 or ful:C4N20_06150.
- tRNA(Arg) + ATP + L-Arginine ⇌ L-Arginyl-tRNA + PPi + AMP + H+ in the cytosol. Arginyl-tRNA synthetase (EC 6.1.1.19), encoded by ful:C4N20_11920.
- tRNA(Ser) + ATP + L-Serine ⇌ L-Seryl-tRNA(Ser) + PPi + AMP + 2 H+ in the cytosol. L-Serine:tRNA(Ser) ligase (AMP-forming) (EC 6.1.1.11), encoded by ful:C4N20_00030.
- tRNA(Cys) + ATP + L-Cysteine ⇌ L-Cysteinyl-tRNA(Cys) + PPi + AMP + H+ in the cytosol. L-Cysteine:tRNA(Cys) ligase (AMP-forming) (EC 6.1.1.16), encoded by ful:C4N20_06540.
- tRNA(Thr) + ATP + L-Threonine ⇌ L-Threonyl-tRNA(Thr) + PPi + AMP + 2 H+ in the cytosol. L-Threonine:tRNA(Thr) ligase (AMP-forming) (EC 6.1.1.3), encoded by ful:C4N20_02890.
- L-Tryptophan + tRNA(Trp) + ATP ⇌ L-Tryptophanyl-tRNA(Trp) + PPi + AMP + H+ in the cytosol. L-Tryptophan -tRNA(Trp) ligase (AMP-forming) (EC 6.1.1.2), encoded by ful:C4N20_09070.

Subsystem: Aminoacyl-tRNA biosynthesis